Galactose metabolism - Shewanella sp. YLB-09
KEGG pathway shey00052
Organism: Shewanella sp. YLB-09 (Prokaryotes > Bacteria > other Gammaproteobacteria > Shewanella)
Derived from the reference map by orthology, which does not show that the pathway is active here.
Only part of this genome's gene assignments is listed here.
Class: Metabolism > Carbohydrate metabolism

Reactions
- UDP-alpha-D-galactose <=> UDP-glucose. UDP-glucose <=> UDP-alpha-D-galactose (R00291, EC 5.1.3.2). Catalysed by UDP-glucose 4-epimerase: galE (FS418_17075).
- D-Glucose 1-phosphate <=> UDP-glucose. UTP + D-Glucose 1-phosphate <=> Diphosphate + UDP-glucose (R00289, EC 2.7.7.9). Catalysed by UTP--glucose-1-phosphate uridylyltransferase: galU (FS418_17070).
